Tyrosine metabolism in Acinetobacter baumannii ABNIH14
Subsystem of AGORA2 Acinetobacter baumannii ABNIH14, a genome-scale metabolic model of Acinetobacter baumannii ABNIH14, version 2.01. It holds 9 reactions and 14 genes.

- 5-Carboxymethyl-2-hydroxymuconate <=> 5-Carboxy-2-oxohept-3-enedioate in the cytosol. 5 carboxymethyl 2 hydroxymuconate delta isomerase (EC 5.3.3.10), encoded by ABNIH14_RS28230.
- L-Arogenate + NAD+ <=> CO2 + NADH + L-tyrosine in the cytosol. Arogenate dehydrogenase (NAD+) (EC 1.3.1.43), encoded by 1094478.3.326_23_6.peg.
- 2-Oxoglutarate + L-tyrosine <=> 3-(4-hydroxyphenyl)pyruvate + L-glutamate in the cytosol. Tyrosine Transaminase (EC 2.6.1.1, 2.6.1.5, 2.6.1.57, 2.6.1.9), encoded by 1094478.3.1416_21.peg or 1094478.3.1570_21.peg or 1094478.3.1585_21.peg or 1094478.3.2034_21.peg or 1094478.3.2529_21.peg or 1094478.3.3427_16.peg or 1094478.3.346_21.peg or 1094478.3.3500_20.peg or 1094478.3.3609_21.peg.
- 3-(4-hydroxyphenyl)pyruvate + O2 => CO2 + homogentisate in the cytosol. 4-Hydroxyphenylpyruvate:Oxygen Oxidoreductase (EC 1.13.11.27), encoded by ABNIH14_RS30635.
- 3-(4-hydroxyphenyl)pyruvate + CoA + Oxidized ferredoxin + H+ <=> CO2 + Reduced ferredoxin + 4-Hydroxyphenylacetyl-CoA in the cytosol. indolepyruvate ferredoxin oxidoreductase (hydroxyphenylpyvurate) (EC 1.2.7.8), no gene assigned.
- 4-hydroxyphenylacetate + ATP + CoA <=> AMP + 4-Hydroxyphenylacetyl-CoA + Diphosphate in the cytosol. phenylacetate-CoA ligase (hydroxyphenylacetate) (EC 6.2.1.-), no gene assigned.
- NAD+ + Prephenate => 3-(4-hydroxyphenyl)pyruvate + CO2 + NADH in the cytosol. prephenate dehydrogenase (EC 1.3.1.12), encoded by 1094478.3.326_23_6.peg.
- NADP+ + Prephenate => 3-(4-hydroxyphenyl)pyruvate + CO2 + NADPH in the cytosol. PrephenateNADP+ oxidoreductase(decarboxylating) (EC 1.3.1.13), encoded by ABNIH14_RS22095.
- H2O + O2 + Tyramine => (4-hydroxyphenyl)acetaldehyde + Hydrogen peroxide + Ammonium in the cytosol. Tyramine:Oxygen Oxidoreductase (Deaminating) (Flavin-Containing) (Cytosol) (EC 1.4.3.21, 1.4.3.4, 1.4.9.2, 1.4.99.4), encoded by ABNIH14_RS25340.